Carotenoid biosynthesis - Burkholderia thailandensis 2002721643
KEGG pathway bthl00906
Organism: Burkholderia thailandensis 2002721643 (Prokaryotes > Bacteria > Betaproteobacteria > Burkholderia)
The steps and any description are KEGG's general ones. This genome's genes are matched to them by orthology.
Class: Metabolism > Metabolism of terpenoids and polyketides

## Reactions
Geranylgeranyl diphosphate => Prephytoene diphosphate. 2 Geranylgeranyl diphosphate <=> Diphosphate + Prephytoene diphosphate (R02065, EC 2.5.1.32). Catalysed by 15-cis-phytoene synthase: hpnD (BG87_2006).
Prephytoene diphosphate => 15-cis-Phytoene. Prephytoene diphosphate <=> Diphosphate + 15-cis-Phytoene (R04218, EC 2.5.1.32). Catalysed by 15-cis-phytoene synthase: hpnD.
Prephytoene diphosphate => 15-cis-Phytoene. Prephytoene diphosphate <=> all-trans-Phytoene + Diphosphate (R07270, EC 2.5.1.32). Catalysed by 15-cis-phytoene synthase: hpnD.
